AGORA 1.03 Pseudomonas alcaliphila 34: Pyruvate metabolism
Organism: Pseudomonas alcaliphila 34
19 reactions and 34 genes.

1. aldehyde dehydrogenase (aminoacetaldehyde, nad[c]) (AACGLYDH)
   Aminoacetaldehyde + Water + Nicotinamide adenine dinucleotide <=> Glycine + 2 proton + Nicotinamide adenine dinucleotide - reduced  (cytosol)
   Genes: g.25866.CDS.1171 or g.25866.CDS.1294 or g.25866.CDS.1182 or g.25866.CDS.2635 or g.25866.CDS.4391 or g.25866.CDS.4660

2. acetaldehyde dehydrogenase (acetylating) (ACALD), EC 1.2.1.10
   acetaldehyde + Coenzyme A + Nicotinamide adenine dinucleotide <=> Acetyl-CoA + proton + Nicotinamide adenine dinucleotide - reduced  (cytosol)
   Genes: g.25866.CDS.1658 or g.25866.CDS.4085

3. Acetyl-CoA:carbon-dioxide ligase (ADP-forming) (ACCOACL)
   Acetyl-CoA + Carboxybiotin-carboxyl-carrier protein => Holocarboxylase (biotin covalent bound to Lys residue of apoC) + Malonyl-CoA  (cytosol)
   Genes: g.25866.CDS.526 and g.25866.CDS.2170

4. phosphotransacetylase (PTAr), EC 2.3.1.8
   Acetyl-CoA + hydrogenphosphate <=> Acetyl phosphate + Coenzyme A  (cytosol)
   Genes: g.25866.CDS.580

5. acetate kinase (ACKr), EC 2.7.2.1, 2.7.2.15
   acetate + ATP <=> Acetyl phosphate + ADP  (cytosol)
   Genes: g.25866.CDS.396

6. 2-Oxogluterate synthase (AKGS)
   carbon dioxide + Nicotinamide adenine dinucleotide - reduced + Succinyl-CoA => 2-Oxoglutarate + Coenzyme A + Nicotinamide adenine dinucleotide  (cytosol)
   Genes: 1248438.3.peg.2171 or 1248438.3.peg.2172 or 1248438.3.peg.2173 or 1248438.3.peg.3577

7. alcohol dehydrogenase (glycerol) (ALCD19), EC 1.1.1.21, 1.1.1.72
   D-Glyceraldehyde + proton + Nicotinamide adenine dinucleotide - reduced <=> Glycerol + Nicotinamide adenine dinucleotide  (cytosol)
   Genes: g.25866.CDS.1658 or g.25866.CDS.1359 or g.25866.CDS.3333 or g.25866.CDS.329 or g.25866.CDS.2532 or g.25866.CDS.634 or g.25866.CDS.4267 or g.25866.CDS.4085

8. L-Lactate dehydrogenase, irreversible (L_LACD)
   2 Ferricytochrome c + (S)-lactate => 2 Ferrocytochrome C + 2 proton + pyruvate  (cytosol)
   Genes: g.25866.CDS.1493 or g.25866.CDS.426 or g.25866.CDS.4175

9. D-Lactate Dehydrogenase (LDH_D), EC 1.1.1.28
   (R)-lactate + Nicotinamide adenine dinucleotide <=> proton + Nicotinamide adenine dinucleotide - reduced + pyruvate  (cytosol)
   Genes: (g.25866.CDS.2998 or g.25866.CDS.7) or (g.25866.CDS.2998 or g.25866.CDS.7)

10. L-Lactate dehydrogenase (ubiquinone) (L_LACD2), EC 1.1.2.3
   (S)-lactate + Ubiquinone-8 => pyruvate + Ubiquinol-8  (cytosol)
   Genes: g.25866.CDS.4175 or g.25866.CDS.1493 or g.25866.CDS.426

11. L-Lactate dehydrogenase (menaquinone) (L_LACD3), EC 1.1.2.3
   (S)-lactate + Menaquinone 8 => Menaquinol 8 + pyruvate  (cytosol)
   Genes: g.25866.CDS.4175 or g.25866.CDS.1493 or g.25866.CDS.426

12. Malic Enzyme (NADP) (ME2), EC 1.1.1.40
   (S)-malate(2-) + Nicotinamide adenine dinucleotide phosphate => carbon dioxide + Nicotinamide adenine dinucleotide phosphate - reduced + pyruvate  (cytosol)
   Genes: g.25866.CDS.4315

13. Methylglyoxal Synthase (MGSA), EC 4.2.3.3
   Dihydroxyacetone phosphate => methylglyoxal + hydrogenphosphate  (cytosol)
   Genes: g.25866.CDS.3720

14. Lactoylglutathione Lyase (LGTHL), EC 4.4.1.5
   Reduced glutathione + methylglyoxal => (R)-S-lactoylglutathionate(1-)  (cytosol)
   Genes: g.25866.CDS.1698 or g.25866.CDS.3728

15. Hydroxyacylglutathione Hydrolase (GLYOX), EC 3.1.2.6
   Water + (R)-S-lactoylglutathionate(1-) => Reduced glutathione + proton + (R)-lactate  (cytosol)
   Genes: g.25866.CDS.2933

16. D-Lactate dehydrogenase irreversible (D_LACD)
   2 Ferricytochrome c + (R)-lactate => 2 Ferrocytochrome C + 2 proton + pyruvate  (cytosol)
   Genes: g.25866.CDS.2998 or g.25866.CDS.7

17. D-lactate dehydrogenase (LDH_D2)
   (R)-lactate + Ubiquinone-8 => pyruvate + Ubiquinol-8  (cytosol)
   Genes: g.25866.CDS.2998 or g.25866.CDS.7

18. phosphoenolpyruvate carboxylase (PPC), EC 4.1.1.31
   carbon dioxide + Water + Phosphoenolpyruvate => proton + Oxaloacetate + hydrogenphosphate  (cytosol)
   Genes: g.25866.CDS.829

19. Pyrophosphate:acetate phosphotransferase (PPIACPT)
   acetate + Diphosphate => Acetyl phosphate + hydrogenphosphate  (cytosol)
   Genes: g.25866.CDS.3706